akk_GCF_026072915.1 (Zhangjyfree/fast-mic-manuscript): TYR-DEG-4HPAC
Organism: an organism or community that the file does not name
18 reactions and 3 genes.

reaction | equation | compartment | EC | gene rule | PMID
Tryptamine:oxygen oxidoreductase(deaminating)(flavin-containing) | H2O + O2 + Tryptamine => H2O2 + NH3 + Indoleacetaldehyde | cytosol | 1.4.3.4 | NZ_AP025943_1_1059 or NZ_AP025943_1_1524 or NZ_AP025943_1_270 | -
Tyramine:oxygen oxidoreductase(deaminating)(flavin-containing) | H2O + O2 + Tyramine => H2O2 + NH3 + 4-Hydroxyphenylacetaldehyde | cytosol | 1.4.3.4 | NZ_AP025943_1_1059 or NZ_AP025943_1_1524 or NZ_AP025943_1_270 | -
Aminoacetone:oxygen oxidoreductase(deaminating)(flavin-containing) | H2O + O2 + Aminoacetone => H2O2 + NH3 + 2-Oxopropanal | cytosol | 1.4.3.4 | NZ_AP025943_1_1059 or NZ_AP025943_1_1524 or NZ_AP025943_1_270 | -
4-[(1R)-2-Amino-1-hydroxyethyl]-1,2-benzenediol:oxygen oxidoreductase(deaminating)(flavin-containing) | H2O + O2 + Arterenol => H2O2 + NH3 + 3,4-Dihydroxymandelaldehyde | cytosol | 1.4.3.4 | NZ_AP025943_1_1059 or NZ_AP025943_1_1524 or NZ_AP025943_1_270 | -
Phenethylamine:oxygen oxidoreductase (deaminating) | H2O + O2 + Phenethylamine => H2O2 + NH3 + alpha-Tolualdehyde | cytosol | 1.4.3.4 | NZ_AP025943_1_1059 or NZ_AP025943_1_1524 or NZ_AP025943_1_270 | -
5-Hydroxytryptamine:oxygen oxidoreductase(deaminating)(flavin-containing) | H2O + O2 + Serotonin => H2O2 + NH3 + 5-Hydroxyindoleacetaldehyde | cytosol | 1.4.3.4 | NZ_AP025943_1_1059 or NZ_AP025943_1_1524 or NZ_AP025943_1_270 | -
4-[(1R)-1-Hydroxy-2-(methylamino)ethyl]-1,2-benzenediol:oxygen oxidoreductase(deaminating)(flavin-containing) | H2O + O2 + L-Adrenaline => H2O2 + 3,4-Dihydroxymandelaldehyde + Methanamine | cytosol | 1.4.3.4 | NZ_AP025943_1_1059 or NZ_AP025943_1_1524 or NZ_AP025943_1_270 | -
N-Acetylputrescine:oxygen oxidoreductase(deaminating)(flavin-containing) | H2O + O2 + N-Acetylputrescine => H2O2 + NH3 + N4-Acetylaminobutanal | cytosol | 1.4.3.4 | NZ_AP025943_1_1059 or NZ_AP025943_1_1524 or NZ_AP025943_1_270 | -
4-(2-Aminoethyl)-1,2-benzenediol:oxygen oxidoreductase(deaminating)(flavin-containing) | H2O + O2 + Dopamine => H2O2 + NH3 + Protocatechuatealdehyde | cytosol | 1.4.3.4 | NZ_AP025943_1_1059 or NZ_AP025943_1_1524 or NZ_AP025943_1_270 | -
N-Methylhistamine:oxygen oxidoreductase (deaminating) (copper-containing) | H2O + O2 + 3-Methylhistamine => H2O2 + NH3 + Methylimidazoleacetaldehyde | cytosol | 1.4.3.4 | NZ_AP025943_1_1059 or NZ_AP025943_1_1524 or NZ_AP025943_1_270 | -
3-Methoxytyramine:oxygen oxidoreductase (deaminating) (copper-containing) | H2O + O2 + 3-Methoxytyramine => H2O2 + NH3 + 3-Methoxy-4-hydroxyphenylacetaldehyde | cytosol | 1.4.3.4 | NZ_AP025943_1_1059 or NZ_AP025943_1_1524 or NZ_AP025943_1_270 | -
L-Normetanephrine:oxygen oxidoreductase (deaminating) (copper-containing) | H2O + O2 + L-Normetanephrine => H2O2 + NH3 + 3-Methoxy-4-hydroxyphenylglycolaldehyde | cytosol | 1.4.3.4 | NZ_AP025943_1_1059 or NZ_AP025943_1_1524 or NZ_AP025943_1_270 | -
L-Metanephrine:oxygen oxidoreductase (deaminating) (flavin-containing) | H2O + O2 + L-Metanephrine => H2O2 + Methanamine + 3-Methoxy-4-hydroxyphenylglycolaldehyde | cytosol | 1.4.3.4 | NZ_AP025943_1_1059 or NZ_AP025943_1_1524 or NZ_AP025943_1_270 | -
3-Hydroxykynurenamine:oxygen oxidoreductase(deaminating)(flavin-containing) | O2 + 3-Hydroxykynurenamine => H2O2 + NH3 + Quinoline-4,8-diol | cytosol | 1.4.3.4 | NZ_AP025943_1_1059 or NZ_AP025943_1_1524 or NZ_AP025943_1_270 | -
5-Hydroxykynurenamine:oxygen oxidoreductase(deaminating)(flavin-containing) | O2 + 5-Hydroxykynurenamine => H2O2 + NH3 + Quinoline-4,6-diol | cytosol | 1.4.3.4 | NZ_AP025943_1_1059 or NZ_AP025943_1_1524 or NZ_AP025943_1_270 | -
didemethylcitalopram:oxygen oxidoreductase(deaminating)(flavin-containing) | H2O + O2 + Didemethylcitalopram => H2O2 + NH3 + Citalopram aldehyde | cytosol | 1.4.3.4 | NZ_AP025943_1_1059 or NZ_AP025943_1_1524 or NZ_AP025943_1_270 | -
Citalopram:oxygen oxidoreductase(deaminating)(flavin-containing) | H2O + O2 + Citalopram => H2O2 + Citalopram aldehyde + (CH3)2NH | cytosol | 1.4.3.4 | NZ_AP025943_1_1059 or NZ_AP025943_1_1524 or NZ_AP025943_1_270 | -
Demethylcitalopram:oxygen oxidoreductase(deaminating)(flavin-containing) | H2O + O2 + Demethylcitalopram => H2O2 + Methanamine + Citalopram aldehyde | cytosol | 1.4.3.4 | NZ_AP025943_1_1059 or NZ_AP025943_1_1524 or NZ_AP025943_1_270 | -

Genes: NZ_AP025943_1_1059, NZ_AP025943_1_1524, NZ_AP025943_1_270